# Cardiolipin Biosynthesis CL(i-12:0/13:0/15:0/i-15:0) (SMP0227915)

Organism: Homo sapiens
Category: Metabolite Pathway / Metabolic

## Description
Cardiolipin (CL) is an important component of the inner mitochondrial membrane where it constitutes about 20% of the total lipid composition. It is essential for the optimal function of numerous enzymes that are involved in mitochondrial energy metabolism (Wikipedia). Cardiolipin biosynthesis occurs mainly in the mitochondria, but there also exists an alternative synthesis route for CDP-diacylglycerol that takes place in the endoplasmic reticulum. This second route may supplement this pathway. All membrane-localized enzymes are coloured dark green in the image. First, dihydroxyacetone phosphate (or glycerone phosphate) from glycolysis is used by the cytosolic enzyme glycerol-3-phosphate dehydrogenase [NAD(+)] to synthesize sn-glycerol 3-phosphate. Second, the mitochondrial outer membrane enzyme glycerol-3-phosphate acyltransferase esterifies an acyl-group to the sn-1 position of sn-glycerol 3-phosphate to form 1-acyl-sn-glycerol 3-phosphate (lysophosphatidic acid or LPA). Third, the enzyme 1-acyl-sn-glycerol-3-phosphate acyltransferase converts LPA into phosphatidic acid (PA or 1,2-diacyl-sn-glycerol 3-phosphate) by esterifying an acyl-group to the sn-2 position of the glycerol backbone. PA is then transferred to the inner mitochondrial membrane to continue cardiolipin synthesis. Fourth, magnesium-dependent phosphatidate cytidylyltransferase catalyzes the conversion of PA into CDP-diacylglycerol. Fifth, CDP-diacylglycerol--glycerol-3-phosphate 3-phosphatidyltransferase synthesizes phosphatidylglycerophosphate (PGP). Sixth, phosphatidylglycerophosphatase and protein-tyrosine phosphatase dephosphorylates PGP to form phosphatidylglycerol (PG). Last, cardiolipin synthase catalyzes the synthesis of cardiolipin by transferring a phosphatidyl group from a second CDP-diacylglycerol to PG. It requires a divalent metal cation cofactor.

## Reactions among these elements
1. Dihydroxyacetone phosphate + NADH => Glycerol 3-phosphate + NAD; catalysed by Glycerol-3-phosphate dehydrogenase [NAD(+)], cytoplasmic (GPD1)
2. Isododecanoyl-CoA + Glycerol 3-phosphate => Coenzyme A + LysoPA(i-12:0/0:0); catalysed by Glycerol-3-phosphate acyltransferase (GPAM)

## Proteins
Glycerol-3-phosphate dehydrogenase [NAD(+)], cytoplasmic (GPD1, P21695); 1-Acyl-sn-glycerol-3-phosphate acyltransferase epsilon (AGPAT5, Q9NUQ2); Phosphatidate cytidylyltransferase 2 (CDS2, O95674); CDP-diacylglycerol--glycerol-3-phosphate 3-phosphatidyltransferase, mitochondrial (PGS1, Q32NB8); Phosphatidylglycerophosphatase and protein-tyrosine phosphatase 1 (PTPMT1, Q8WUK0); Cardiolipin synthase (CRLS1, Q9UJA2); Glycerol-3-phosphate acyltransferase

## Genes in the diagram
GPAM

## Metabolites
Coenzyme A; Cytidine monophosphate; Cytidine triphosphate; Dihydroxyacetone phosphate; Glycerol 3-phosphate; Hydrogen Ion; Isododecanoyl-CoA; LysoPA(i-12:0/0:0); NAD; NADH; PG(16:0/16:0); Phosphate; Pyrophosphate; Tridecanoyl-CoA; Water

## References
PMID 16678169, PMID 21173190, PMID 22409430, PMID 16460752, PMID 24549054, PMID 7772607, PMID 14702039, PMID 17974005